iPfal19 (maureencarey/paradigm): Fructose and mannose metabolism
Organism: Plasmodium falciparum 3D7
3 reactions and 4 genes.
The model file names no subsystems; reactions are grouped by the subsystem or pathway that their identifiers have in BiGG, VMH, KEGG or MetaCyc, so a group may be only a fragment of its pathway.

reaction | equation | compartment | EC | gene rule | PMID
GFUCS: GDP-L-fucose synthase | GDP 4 dehydro 6 deoxy D mannose + H + Nicotinamide adenine dinucleotide phosphate reduced => GDP L fucose + NADP+ | cytosol | 1.1.1.271 | FS | -
SBTR: D sorbitol reductase | D_Glucose + H + NADP+ => Nicotinamide adenine dinucleotide phosphate reduced + D_Sorbitol | cytosol | 1.1.1.21 | PF3D7_1364600 | -
MAN1PT: Mannose 1 phosphate guanylyltransferase | GTP + H + D Mannose 1 phosphate => GDP D mannose + Diphosphate | cytosol | 2.7.7.13 | PF3D7_1420900 or PF3D7_1213900 | -